filtered-Reactions.tbl (DriesClose/Validation-PaRMMoSaHN): glycine betaine degradation III
Organism: an organism or community that the file does not name
5 reactions and 3 genes.

1. L-serine ammonia-lyase, EC 4.3.1.19, 4.2.1.16
   L-Serine -> Pyruvate + NH3  (cytosol)
   Genes: MAHDIM_04865 and MAHDIM_04870

2. L-Serine hydro-lyase (deaminating), EC 4.3.1.17, 4.2.1.13
   L-Serine <-> H2O + Dehydroalanine  (cytosol)
   Genes: MAHDIM_04865 and MAHDIM_04870

3. 2-Aminoacrylate aminohydrolase, EC 4.3.1.17, 4.2.1.13
   H2O + Dehydroalanine -> Pyruvate + NH3  (cytosol)
   Genes: MAHDIM_04865 and MAHDIM_04870

4. 5,10-Methylenetetrahydrofolate:glycine hydroxymethyltransferase, EC 2.1.2.1
   H2O + Glycine + 5-10-Methylenetetrahydrofolate <-> L-Serine + Tetrahydrofolate  (cytosol)
   Genes: MAHDIM_03505

5. 5,10-methylenetetrahydromethanopterin:glycine hydroxymethyltransferase, EC 2.1.2.1
   L-Serine + H4MPT -> H2O + Glycine + 5,10-Methylenetetrahydromethanopterin  (cytosol)
   Genes: MAHDIM_03505 Closed in the default model.

Genes: MAHDIM_04865, MAHDIM_04870, MAHDIM_03505